Pantothenate and CoA biosynthesis in Acaryochloris sp. CCMEE 5410
Subsystem of Acaryochloris_sp__CCMEE_5410_SEED_model (sandialabs/RetSynth), a genome-scale metabolic model of Acaryochloris sp. CCMEE 5410. It holds 11 reactions and 8 genes.
The model file names no subsystems; reactions are grouped by the subsystem or pathway that their identifiers have in BiGG, VMH, KEGG or MetaCyc, so a group may be only a fragment of its pathway.

- ACP + H2O ⇌ apo-ACP + Phosphopantetheine in the cytosol_0. [Acyl-carrier-protein] 4'-pantetheine-phosphohydrolase (EC 3.1.4.14), encoded by kb|g.735.peg.4190.
- ATP + Phosphopantetheine ⇌ Dephospho-CoA + PPi in the cytosol_0. ATP:pantetheine-4'-phosphate adenylyltransferase (EC 2.7.7.3), encoded by kb|g.735.peg.1989.
- Dephospho-CoA + ATP → CoA + ADP in the cytosol_0. ATP:dephospho-CoA 3'-phosphotransferase (EC 2.7.1.24), encoded by kb|g.735.peg.7496.
- ATP + PAN ⇌ 4-phosphopantothenate + ADP in the cytosol_0. ATP:pantothenate 4'-phosphotransferase (EC 2.7.1.33), encoded by kb|g.735.peg.4433.
- L-Cysteine + 4-phosphopantothenate + CTP → PPi + (R)-4'-Phosphopantothenoyl-L-cysteine + CMP in the cytosol_0. phosphopantothenate-cysteine ligase (EC 6.3.2.5), encoded by kb|g.735.peg.7337.
- H+ + (R)-4'-Phosphopantothenoyl-L-cysteine → CO2 + Phosphopantetheine in the cytosol_0. N-[(R)-4'-Phosphopantothenoyl]-L-cysteine carboxy-lyase (EC 4.1.1.36), encoded by kb|g.735.peg.7337 and kb|g.735.peg.7337.
- ATP + L-Cysteine + 4-phosphopantothenate → AMP + PPi + (R)-4'-Phosphopantothenoyl-L-cysteine in the cytosol_0. 4 Phosphopantothenate L cysteine ligase (EC 6.3.2.5), encoded by kb|g.735.peg.7337.
- H+ + ALCTT + NADPH ⇌ NADP + 2,3-Dihydroxy-isovalerate in the cytosol_0. 2,3-Dihydroxy-3-methylbutanoate:NADP+ oxidoreductase (isomerizing) (EC 1.1.1.86), encoded by kb|g.735.peg.4575.
- 2,3-Dihydroxy-isovalerate → 3-Methyl-2-oxobutanoate + H2O in the cytosol_0. 2,3-Dihydroxy-3-methylbutanoate hydro-lyase (EC 4.2.1.9), encoded by kb|g.735.peg.6533.
- 3-Methyl-2-oxobutanoate + H2O + 5-10-Methylenetetrahydrofolate ⇌ 2-Dehydropantoate + Tetrahydrofolate in the cytosol_0. 5,10-Methylenetetrahydrofolate:3-methyl-2-oxobutanoate (EC 2.1.2.11), encoded by kb|g.735.peg.2903.
- NADP + Pantoate ⇌ H+ + 2-Dehydropantoate + NADPH in the cytosol_0. Pantoate NADP 2 oxidoreductase (EC 1.1.1.169), encoded by kb|g.735.peg.4575.